A KEGG organism pathway
Organism: Escherichia coli O55:H7 RM12579 (EPEC) (Prokaryotes > Bacteria > Enterobacteria > Escherichia)
The steps and any description are KEGG's general ones. This genome's genes are matched to them by orthology.
Only part of this genome's gene assignments is listed here.

## Genes
ECO55CA74_19420: peptidyl-prolyl cis-trans isomerase A (rotamase A) [K03767; EC 5.2.1.8]

This pathway is Viral life cycle - HIV-1 - Escherichia coli O55:H7 RM12579 (EPEC).
KEGG pathway elr03250
Class: Genetic Information Processing > Information processing in viruses
